One subsystem of RBA model of The Consensus Genome-Scale Metabolic Model of Yeast (SchubertP/DeleteriousGenes), a genome-scale metabolic model of Saccharomyces cerevisiae S288C: 13 reactions and 10 genes.

1. 5-formethyltetrahydrofolate cyclo-ligase, EC 6.3.3.2
   5-formyltetrahydrofolic acid + ATP → 5,10-methenyl-THF + ADP + phosphate + fwd efficiency FTHFCL_enzyme  (cytoplasm)
   Genes: FAU1

2. methenyltetrahydrofolate cyclohydrolase, EC 1.5.1.5, 3.5.4.9, 6.3.4.3
   5,10-methenyl-THF + H2O + rev efficiency MTHFC_enzyme ⇌ 10-formyl-THF + H+ + fwd efficiency MTHFC_enzyme  (cytoplasm)
   Genes: ADE3

3. formate-tetrahydrofolate ligase, EC 1.5.1.5, 3.5.4.9, 6.3.4.3
   ATP + formate + THF + rev efficiency FTHFLi_enzyme ⇌ 10-formyl-THF + ADP + phosphate + fwd efficiency FTHFLi_enzyme  (cytoplasm)
   Genes: ADE3
   Evidence: PMID 10871621, 1916088, 8852837

4. methylenetetrahydrofolate dehydrogenase (NADP), EC 1.5.1.5, 3.5.4.9, 6.3.4.3
   5,10-methenyl-THF + NADPH + rev efficiency MTHFD_enzyme ⇌ 5,10-methylenetetrahydrofolate + NADP(+) + fwd efficiency MTHFD_enzyme  (cytoplasm)
   Genes: ADE3

5. methylenetetrahydrofolate dehydrogenase (NAD), EC 1.5.1.15
   5,10-methylenetetrahydrofolate + NAD → 5,10-methenyl-THF + NADH + fwd efficiency MTHFD2i_enzyme  (cytoplasm)
   Genes: MTD1

6. 5,10-methylenetetrahydrofolate reductase (NADPH) (iso1), EC 1.5.1.20
   2 H+ + 5,10-methylenetetrahydrofolate + NADPH → 5-methyltetrahydrofolate + NADP(+) + fwd efficiency MTHFR3_iso1_enzyme  (cytoplasm)
   Genes: MET13
   Evidence: PMID 21623372

7. 5,10-methylenetetrahydrofolate reductase (NADPH) (iso2), EC 1.5.1.20
   2 H+ + 5,10-methylenetetrahydrofolate + NADPH → 5-methyltetrahydrofolate + NADP(+) + fwd efficiency MTHFR3_iso2_enzyme  (cytoplasm)
   Genes: MET13 and MET12
   Evidence: PMID 21623372

8. 5-formyltetrahydrofolate:10-formyltetrahydrofolate isomerase
   5-formyltetrahydrofolic acid + ATP + H2O → 10-formyl-THF + ADP + H+ + phosphate + fwd efficiency FTHFI_enzyme  (cytoplasm)
   Genes: FAU1

9. formate-tetrahydrofolate ligase, EC 1.5.1.5, 3.5.4.9, 6.3.4.3
   ATP [mitochondrion] + formate [mitochondrion] + THF [mitochondrion] + rev efficiency FTHFLmi_enzyme [cytoplasm] ⇌ 10-formyl-THF [mitochondrion] + ADP [mitochondrion] + phosphate [mitochondrion] + fwd efficiency FTHFLmi_enzyme [cytoplasm]
   Genes: MIS1
   Evidence: PMID 10871621, 1916088, 8852837

10. methenyltetrahydrifikate cyclohydrolase, EC 1.5.1.5, 3.5.4.9, 6.3.4.3
   5,10-methenyl-THF [mitochondrion] + H2O [mitochondrion] + rev efficiency MTHFCm_enzyme [cytoplasm] ⇌ 10-formyl-THF [mitochondrion] + H+ [mitochondrion] + fwd efficiency MTHFCm_enzyme [cytoplasm]
   Genes: MIS1

11. 5-formethyltetrahydrofolate cyclo-ligase, EC 6.3.3.2
   5-formyltetrahydrofolic acid [mitochondrion] + ATP [mitochondrion] → 5,10-methenyl-THF [mitochondrion] + ADP [mitochondrion] + phosphate [mitochondrion] + fwd efficiency FTHFCLm_enzyme [cytoplasm]
   Genes: FAU1

12. methylenetetrahydrofolate dehydrogenase (NADP), EC 1.5.1.5, 3.5.4.9, 6.3.4.3
   5,10-methenyl-THF [mitochondrion] + NADPH [mitochondrion] + rev efficiency MTHFDm_enzyme [cytoplasm] ⇌ 5,10-methylenetetrahydrofolate [mitochondrion] + NADP(+) [mitochondrion] + fwd efficiency MTHFDm_enzyme [cytoplasm]
   Genes: MIS1
   Evidence: PMID 10871621, 1916088, 8852837

13. tetrahydrofolate aminomethyltransferase, EC 1.4.4.2, 1.8.1.4, 2.1.2.10
   5,10-methenyl-THF [mitochondrion] + H2O [mitochondrion] → 5-formyltetrahydrofolic acid [mitochondrion] + H+ [mitochondrion] + fwd efficiency THFATm_enzyme [cytoplasm]
   Genes: GCV3 and GCV1 and LPD1 and GCV2

Genes: FAU1, ADE3, MIS1, MTD1, GCV3, GCV1, LPD1, GCV2, MET13, MET12

Subsystem: One carbon pool by folate